Tropane, piperidine and pyridine alkaloid biosynthesis in Fibrobacter succinogenes (strain ATCC 19169 / S85)
Subsystem of Path2Models BMID000000141210, a genome-scale metabolic model of Fibrobacter succinogenes (strain ATCC 19169 / S85). It holds 2 reactions and 3 genes.
The model assigns no subsystems; reactions are grouped by the KEGG pathway of their KEGG reaction, so a group may be only a fragment of its pathway. Arrows are two-way because the pipeline did not curate directions.

1. L-Phenylalanine:2-oxoglutarate aminotransferase (MNXR32168_i), EC 2.6.1.1, 2.6.1.24, 2.6.1.42, 2.6.1.5, 2.6.1.57, 2.6.1.58, 2.6.1.60, 2.6.1.7, 2.6.1.9
   2-oxoglutarate + L-phenylalanine <-> keto-phenylpyruvate + L-glutamate  (intracellular)
   Genes: Fisuc_2279 or Fisuc_2564 or Fisuc_0116

2. L-phenylalanine:pyruvate aminotransferase (MNXR8072_i), EC 2.6.1.58
   pyruvate + L-phenylalanine <-> keto-phenylpyruvate + L-alanine zwitterion  (intracellular)
   Genes: Fisuc_0116 or Fisuc_2279 or Fisuc_2564

Genes: Fisuc_2279, Fisuc_2564, Fisuc_0116